Path2Models BMID000000141394: Sulfur metabolism
Organism: Yersinia pestis CO92
12 reactions and 13 genes.
The model assigns no subsystems; reactions are grouped by the KEGG pathway of their KEGG reaction, so a group may be only a fragment of its pathway. Arrows are two-way because the pipeline did not curate directions.

reaction | equation | compartment | EC | gene rule | PMID
ATP:adenylylsulfate 3'-phosphotransferase | H(+) + 3'-phosphoadenosine-5'-phosphosulfate + ADP ⇌ adenosine 5'-phosphosulfate + ATP | intracellular | 2.7.1.25 | cysC or cysQ | -
ATP:sulfate adenylyltransferase | H(+) + ATP + sulfate ⇌ diphosphate(3-) + adenosine 5'-phosphosulfate | intracellular | 2.7.7.4 | cysN or cysD | -
3'-Phospho-5'-adenylyl sulfate 3'-phosphohydrolase | H2O + 3'-phosphoadenosine-5'-phosphosulfate ⇌ adenosine 5'-phosphosulfate + phosphate | intracellular | 3.1.3.7 | cysQ or cysC | -
ADP:sulfate adenylyltransferase | H(+) + sulfate + ADP ⇌ adenosine 5'-phosphosulfate + phosphate | intracellular | 2.7.7.5 | cysN or cysD | -
Adenylylsulfate sulfohydrolase | H2O + adenosine 5'-phosphosulfate ⇌ 2 H(+) + AMP + sulfate | intracellular | 3.6.2.1 | cysN or cysD | -
O3-acetyl-L-serine:hydrogen-sulfide 2-amino-2-carboxyethyltransferase | acetate + L-cysteine zwitterion ⇌ O-acetyl-L-serine zwitterion + hydrogen sulfide | intracellular | 2.5.1.47, 2.5.1.49, 2.5.1.65, 4.2.99.8 | cysK or cysM or YPO_RS16680 or YPO_RS21205 | -
acetyl-CoA:L-serine O-acetyltransferase | CoA + O-acetyl-L-serine zwitterion ⇌ acetyl-CoA(4-) + L-serine | intracellular | 2.3.1.30 | cysE | -
hydrogen-sulfide:NADP+ oxidoreductase | 3 H2O + 3 NADP(+) + hydrogen sulfide ⇌ 3 H(+) + 3 NADPH + HSO(3)(-) | intracellular | 1.8.1.2, 1.8.2.2 | cysI or cysJ | -
Taurine, 2-oxoglutarate:O2 oxidoreductase (sulfite-forming) | CO(2) + ammonioacetaldehyde + succinate(2-) + HSO(3)(-) ⇌ 2-oxoglutarate + taurine + dioxygen | intracellular | 1.14.11.17 | tauD | -
Hydrogen-sulfide:ferredoxin oxidoreductase | 8 H(+) + 3 reduced ferredoxin + HSO(3)(-) ⇌ 3 oxidized ferredoxin + 3 H2O + hydrogen sulfide | intracellular | 1.8.7.1 | cysI or cysJ | -
hydrogen-sulfide:acceptor oxidoreductase | 3 H2O + hydrogen sulfide + an oxidized electron acceptor ⇌ 6 H(+) + AH2 + HSO(3)(-) | intracellular | 1.8.99.1 | cysI or cysJ | -
Succinyl-CoA:L-homoserine O-succinyltransferase | CoA + O-succinyl-L-homoserinate(1-) ⇌ L-homoserine zwitterion + succinyl-CoA(5-) | intracellular | 2.3.1.46 | metA | -